Transport in Streptococcus agalactiae 2603V R
Subsystem of EMBL GEMs Streptococcus agalactiae 2603V R, a genome-scale metabolic model of Streptococcus agalactiae 2603V R. It holds 88 reactions and 85 genes.
The model file names no subsystems; reactions are grouped by the subsystem or pathway that their identifiers have in BiGG, VMH, KEGG or MetaCyc, so a group may be only a fragment of its pathway.

- 3'-AMP [extracellular space] + H+ [extracellular space] <-> H+ [cytosol] + 3'-AMP [cytosol]. 3  AMP transport inout via proton symport, no gene assigned.
- 3'-cmp [extracellular space] + H+ [extracellular space] <-> H+ [cytosol] + 3'-cmp [cytosol]. 3  CMP transport in via proton symport, no gene assigned.
- 3'-GMP [extracellular space] + H+ [extracellular space] <-> H+ [cytosol] + 3'-GMP [cytosol]. Guanosine 3  phsophate transport inout via proton symport, no gene assigned.
- 3'-UMP [extracellular space] + H+ [extracellular space] <-> H+ [cytosol] + 3'-UMP [cytosol]. 3  UMP transport in via proton symport, no gene assigned.
- H+ [extracellular space] + 6-Phospho-D-gluconate [extracellular space] <-> 6-Phospho-D-gluconate [cytosol] + H+ [cytosol]. 6 Phospho D gluconate transport inout via proton symport, no gene assigned.
- L Arabinitol [extracellular space] <-> L Arabinitol [cytosol]. L arabinitol transport via passive diffusion, no gene assigned.
- ATP [cytosol] + H2O [cytosol] + R Acetoin [cytosol] -> ADP [cytosol] + H+ [cytosol] + Phosphate [cytosol] + R Acetoin [extracellular space]. Acetoin efflux  via ABC system, no gene assigned.
- Adenosine [extracellular space] + H+ [extracellular space] -> Adenosine [cytosol] + H+ [cytosol]. Adenosine transport in via proton symport, encoded by NP_689057.1.
- ATP [cytosol] + H2O [cytosol] + L-Alanine [extracellular space] -> ADP [cytosol] + L-Alanine [cytosol] + H+ [cytosol] + Phosphate [cytosol]. L-alanine transport via ABC system, encoded by NP_688569.1 and NP_688570.1 and NP_688571.1 and NP_688572.1 and NP_688573.1.
- L-Arabinose [extracellular space] + H+ [extracellular space] <-> L-Arabinose [cytosol] + H+ [cytosol]. L-arabinose transport via proton symport, encoded by NP_687711.1.
- ATP [cytosol] + Calcium [cytosol] + H2O [cytosol] -> ADP [cytosol] + H+ [cytosol] + Phosphate [cytosol] + Calcium [extracellular space]. Calcium efflux  via ABC system (EC 3.6.3, 3.6.3.8), encoded by NP_687544.1.
- ATP [cytosol] + H2O [cytosol] + Choline [extracellular space] -> ADP [cytosol] + Choline [cytosol] + H+ [cytosol] + Phosphate [cytosol]. Choline transport via ABC system, encoded by (NP_689114.1 and NP_689115.1) or (NP_687276.1 and NP_687277.1 and NP_687278.1 and NP_687279.1).
- ATP [cytosol] + H2O [cytosol] + Choline sulfate [extracellular space] -> ADP [cytosol] + H+ [cytosol] + Phosphate [cytosol] + Choline sulfate [cytosol]. Choline sulfate transport in via ABC system, encoded by NP_687276.1 and NP_687277.1 and NP_687278.1 and NP_687279.1.
- ATP [cytosol] + H2O [cytosol] + Co2+ [extracellular space] -> ADP [cytosol] + Co2+ [cytosol] + H+ [cytosol] + Phosphate [cytosol]. Cobalt transport via ABC system, encoded by (NP_688623.1 and NP_688624.1) or (NP_689134.1 and NP_689135.1 and NP_689136.1).
- CoA [extracellular space] <-> CoA [cytosol]. COAt, no gene assigned.
- ATP [cytosol] + H2O [cytosol] + L-Carnitine [extracellular space] -> ADP [cytosol] + L-Carnitine [cytosol] + H+ [cytosol] + Phosphate [cytosol]. L-carnitine transport via ABC system, encoded by (NP_689114.1 and NP_689115.1) or (NP_687276.1 and NP_687277.1 and NP_687278.1 and NP_687279.1).
- ATP [cytosol] + Cu2+ [cytosol] + H2O [cytosol] -> ADP [cytosol] + H+ [cytosol] + Phosphate [cytosol] + Cu2+ [extracellular space]. Copper export via ATPase (EC 3.6.3.4), encoded by NP_687419.1 or NP_688263.1.
- ATP [cytosol] + H2O [cytosol] + L-Cystathionine [extracellular space] -> ADP [cytosol] + L-Cystathionine [cytosol] + H+ [cytosol] + Phosphate [cytosol]. L cystine transport via ABC system, no gene assigned.
- Cytidine [extracellular space] + H+ [extracellular space] -> Cytidine [cytosol] + H+ [cytosol]. Cytidine transport in via proton symport, encoded by NP_689057.1.
- D-Alanine [extracellular space] + H+ [extracellular space] <-> D-Alanine [cytosol] + H+ [cytosol]. D-alanine transport via proton symport, encoded by NP_688474.1.
- Dodecanoate (n-C12:0) [periplasm] + H+ [periplasm] -> Dodecanoate (n-C12:0) [cytosol] + H+ [cytosol]. Dodecanoate transport via proton symport, no gene assigned.
- H+ [extracellular space] + Dextrin [extracellular space] -> H+ [cytosol] + Dextrin [cytosol]. Dextrin transport in via proton symport, no gene assigned.
- ATP [cytosol] + H2O [cytosol] + Cys-Gly [extracellular space] -> ADP [cytosol] + Cys-Gly [cytosol] + H+ [cytosol] + Phosphate [cytosol]. Dipeptide transport via ABC system  cgly, encoded by NP_687184.1 and NP_687185.1 and NP_687186.1 and NP_687187.1.
- H+ [extracellular space] + D-Serine [extracellular space] <-> H+ [cytosol] + D-Serine [cytosol]. D-serine transport via proton symport, encoded by NP_688474.1.
- ATP [cytosol] + H2O [cytosol] + Fe2+ [extracellular space] -> ADP [cytosol] + Fe2+ [cytosol] + H+ [cytosol] + Phosphate [cytosol]. Iron (II) transport via ABC system, encoded by NP_688221.1 or NP_688464.2.
- Phosphoenolpyruvate [cytosol] + D-Fructose [extracellular space] -> D-Fructose 1-phosphate [cytosol] + Pyruvate [cytosol]. D-fructose transport via PEP:Pyr PTS, encoded by NP_688344.1 or (NP_687836.1 and NP_687837.1 and NP_688344.1).
- Phosphoenolpyruvate [cytosol] + Galactitol [extracellular space] -> Galactitol 1-phosphate [cytosol] + Pyruvate [cytosol]. Galactitol transport via PEP:Pyr PTS, no gene assigned.
- D-Galacturonate [extracellular space] + H+ [extracellular space] <-> D-Galacturonate [cytosol] + H+ [cytosol]. D-galacturonate transport via proton symport, reversible, no gene assigned.
- Phosphoenolpyruvate [cytosol] + D-Glucosamine [extracellular space] -> D-Glucosamine 6-phosphate [cytosol] + Pyruvate [cytosol]. D-glucosamine transport via PEP:Pyr PTS, encoded by NP_687836.1 and NP_687837.1 and NP_688946.1.
- ATP [cytosol] + H2O [cytosol] + Gamma-butyrobetaine [extracellular space] -> ADP [cytosol] + Gamma-butyrobetaine [cytosol] + H+ [cytosol] + Phosphate [cytosol]. Gamma butyrobetaine transport in via ABC system, encoded by NP_687276.1 and NP_687277.1 and NP_687278.1 and NP_687279.1.
- D-Gluconate [extracellular space] + H+ [extracellular space] <-> D-Gluconate [cytosol] + H+ [cytosol]. D-gluconate transport via proton symport, reversible, encoded by NP_687809.1.
- Phosphoenolpyruvate [cytosol] + D-Glucose [extracellular space] -> D-Glucose 6-phosphate [cytosol] + Pyruvate [cytosol]. D-glucose transport via PEP:Pyr PTS, encoded by NP_687836.1 and NP_687837.1 and NP_688946.1.
- D-Glucuronate [extracellular space] + H+ [extracellular space] <-> D-Glucuronate [cytosol] + H+ [cytosol]. D-glucuronate transport via proton symport, reversible, no gene assigned.
- ATP [cytosol] + H2O [cytosol] + L-Glutamine [extracellular space] -> ADP [cytosol] + L-Glutamine [cytosol] + H+ [cytosol] + Phosphate [cytosol]. L-glutamine transport via ABC system (EC 3.6.3.21), encoded by (NP_687327.1 and NP_687959.1 and NP_688633.1) or (NP_687730.1 and NP_687731.1 and NP_687732.1 and NP_687733.1).
- ATP [cytosol] + H2O [cytosol] + L-Glutamate [extracellular space] -> ADP [cytosol] + L-Glutamate [cytosol] + H+ [cytosol] + Phosphate [cytosol]. L-glutamate transport via ABC system (EC 3.6.3.21), encoded by NP_687172.1 and NP_687522.1.
- Glycerol 3-phosphate [extracellular space] + H+ [extracellular space] -> Glycerol 3-phosphate [cytosol] + H+ [cytosol]. Glycerol 3 phosphate transport in via proton symport, encoded by NP_688433.1.
- ATP [cytosol] + H2O [cytosol] + Glycine betaine [extracellular space] -> ADP [cytosol] + Glycine betaine [cytosol] + H+ [cytosol] + Phosphate [cytosol]. Glycine betaine transport via ABC system, encoded by (NP_688786.1 and NP_688787.1) or (NP_689114.1 and NP_689115.1) or (NP_687276.1 and NP_687277.1 and NP_687278.1 and NP_687279.1).
- Glycine betaine [extracellular space] + H+ [extracellular space] <-> Glycine betaine [cytosol] + H+ [cytosol]. Glycine betaine transport via proton symport, reversible, encoded by NP_688131.1.
- Phosphate [cytosol] + Glycerol 3-phosphate [extracellular space] -> Glycerol 3-phosphate [cytosol] + Phosphate [extracellular space]. Glycerol-3-phosphate : phosphate antiporter, encoded by NP_688433.1.
- Glycerol [extracellular space] -> Glycerol [cytosol]. Glycerol transport via uniport (facilitated diffusion), encoded by NP_688644.1.
- H+ [periplasm] + Hexadecanoate (n-C16:0) [periplasm] -> H+ [cytosol] + Hexadecanoate (n-C16:0) [cytosol]. Hexadecanoate transport via proton symport, encoded by NP_687086.1.
- Hg2+ [extracellular space] <-> Hg2+ [cytosol]. Mercury transport, no gene assigned.
- ATP [cytosol] + H2O [cytosol] + L-Histidine [extracellular space] -> ADP [cytosol] + H+ [cytosol] + L-Histidine [cytosol] + Phosphate [cytosol]. L-histidine transport via ABC system (EC 3.6.3.21), no gene assigned.
- H+ [extracellular space] + L-Histidine [extracellular space] <-> H+ [cytosol] + L-Histidine [cytosol]. L histidine reversible transport via proton symport, encoded by NP_688304.1.
- H+ [extracellular space] + 4-Hydroxyphenylacetate [extracellular space] <-> H+ [cytosol] + 4-Hydroxyphenylacetate [cytosol]. Ydroxyphenylacetate transport in via proton symporter, no gene assigned.
- Indole 3 acetaldehyde [cytosol] <-> Indole 3 acetaldehyde [extracellular space]. Indoleacetaldehyde transport  extracellular, no gene assigned.
- ATP [cytosol] + H2O [cytosol] + L-Isoleucine [extracellular space] -> ADP [cytosol] + H+ [cytosol] + L-Isoleucine [cytosol] + Phosphate [cytosol]. L-isoleucine transport via ABC system, encoded by NP_688569.1 and NP_688570.1 and NP_688571.1 and NP_688572.1 and NP_688573.1.
- H+ [extracellular space] + L-Isoleucine [extracellular space] <-> H+ [cytosol] + L-Isoleucine [cytosol]. L isoleucine reversible transport via proton symport, encoded by NP_688549.1 or NP_688627.1.
- ATP [cytosol] + H2O [cytosol] + L-Leucine [extracellular space] -> ADP [cytosol] + H+ [cytosol] + L-Leucine [cytosol] + Phosphate [cytosol]. L-leucine transport via ABC system, encoded by NP_688569.1 and NP_688570.1 and NP_688571.1 and NP_688572.1 and NP_688573.1.
- H+ [extracellular space] + L-Leucine [extracellular space] <-> H+ [cytosol] + L-Leucine [cytosol]. L leucine reversible transport via proton symport, encoded by NP_688549.1 or NP_688627.1.
- L-Lactate [cytosol] + Sodium [cytosol] + 2 H+ [extracellular space] + L-Malate [extracellular space] -> 2 H+ [cytosol] + L-Malate [cytosol] + L-Lactate [extracellular space] + Sodium [extracellular space]. Malate HNa lactate antiporter, no gene assigned.
- L-Malate [extracellular space] + Sodium [extracellular space] -> L-Malate [cytosol] + Sodium [cytosol]. Namalate symporter, encoded by NP_688909.1.
- ATP [cytosol] + H2O [cytosol] + Maltoheptaose [extracellular space] -> ADP [cytosol] + H+ [cytosol] + Maltoheptaose [cytosol] + Phosphate [cytosol]. MALTHPabc, no gene assigned.
- H+ [extracellular space] + D-Mannose 1-phosphate [extracellular space] <-> H+ [cytosol] + D-Mannose 1-phosphate [cytosol]. MAN1P transport inout via proton symport, no gene assigned.
- ATP [cytosol] + H2O [cytosol] + L-Methionine [extracellular space] -> ADP [cytosol] + H+ [cytosol] + L-Methionine [cytosol] + Phosphate [cytosol]. L-methionine transport via ABC system, encoded by NP_688629.1 and NP_688630.1 and NP_688632.1.
- ATP [cytosol] + H2O [cytosol] + Magnesium [extracellular space] -> ADP [cytosol] + H+ [cytosol] + Magnesium [cytosol] + Phosphate [cytosol]. Magnesium transport via ABC system (EC 3.6.3.2), encoded by NP_688701.1.
- ATP [cytosol] + H2O [cytosol] + Mn2+ [extracellular space] -> ADP [cytosol] + H+ [cytosol] + Mn2+ [cytosol] + Phosphate [cytosol]. Manganese transport via ABC system (EC 3.6.3.35), encoded by NP_687564.1 or (NP_688525.1 and NP_688526.1 and NP_688527.1).
- H+ [extracellular space] + Mn2+ [extracellular space] -> H+ [cytosol] + Mn2+ [cytosol]. Manganese transport in via proton symport, encoded by NP_687760.1.
- H+ [periplasm] + Undecaprenyl diphosphate galactose-rhamnose-mannose-abequose-acetyl [cytosol] -> H+ [cytosol] + Undecaprenyl diphosphate galactose-rhamnose-mannose-abequose-acetyl [periplasm]. O-antigen unit (O5) translocase, no gene assigned.
- Undecaprenyl diphosphate galactose-rhamnose-mannose-abequose-acetyl [periplasm] -> Undecaprenyl diphosphate galactose-rhamnose-mannose-abequose-acetyl [extracellular space]. O-antigen unit (O5) translocase, no gene assigned.
- H+ [periplasm] + Octadecanoate (n-C18:0) [periplasm] -> H+ [cytosol] + Octadecanoate (n-C18:0) [cytosol]. Octadecanoate transport via proton symport, no gene assigned.
- H+ [periplasm] + Octadecenoate (n-C18:1) [periplasm] -> H+ [cytosol] + Octadecenoate (n-C18:1) [cytosol]. Octadecenoate transport via proton symport, no gene assigned.
- Phthiocerol dimycocerosate A (Mtb) [cytosol] -> Phthiocerol dimycocerosate A (Mtb) [extracellular space]. Pdima translocase, no gene assigned.
- ATP [cytosol] + H2O [cytosol] + Phosphate [extracellular space] -> ADP [cytosol] + H+ [cytosol] + 2 Phosphate [cytosol]. Phosphate transport via ABC system (EC 3.6.3.27), encoded by NP_688950.1 or (NP_688950.1 and NP_688951.1 and NP_688952.1 and NP_688953.1) or (NP_688000.1 and NP_688001.1 and NP_688002.1 and NP_688003.1 and NP_688950.1).
- ATP [cytosol] + H2O [cytosol] + L-Proline [extracellular space] -> ADP [cytosol] + H+ [cytosol] + Phosphate [cytosol] + L-Proline [cytosol]. L-proline transport via ABC system, encoded by (NP_688786.1 and NP_688787.1) or (NP_689114.1 and NP_689115.1).
- H+ [extracellular space] + Raffinose [extracellular space] -> H+ [cytosol] + Raffinose [cytosol]. Raffinose transport in via proton symport, no gene assigned.
- H+ [extracellular space] + Riboflavin [extracellular space] -> H+ [cytosol] + Riboflavin [cytosol]. Riboflavin transport in via proton symport, encoded by NP_688401.1.
- H+ [extracellular space] + L-Serine [extracellular space] <-> H+ [cytosol] + L-Serine [cytosol]. L serine reversible transport via proton symport, encoded by NP_688474.1.
- ATP [cytosol] + H2O [cytosol] + Spermidine [extracellular space] -> ADP [cytosol] + H+ [cytosol] + Phosphate [cytosol] + Spermidine [cytosol]. Spermidine transport via ABC system (EC 3.6.3.31), encoded by NP_688117.1 and NP_688118.1 and NP_688119.1 and NP_688120.1.
- Sulfur [extracellular space] <-> Sulfur [cytosol]. Sulfur diffusion, spontaneous (no gene).
- ATP [cytosol] + H2O [cytosol] + Thiamin [extracellular space] -> ADP [cytosol] + H+ [cytosol] + Phosphate [cytosol] + Thiamin [cytosol]. Thiamine transport via ABC system, no gene assigned.
- H+ [extracellular space] + Thymidine [extracellular space] -> H+ [cytosol] + Thymidine [cytosol]. Thymidine transport in via proton symport, encoded by NP_689057.1.
- H+ [extracellular space] + Thymine [extracellular space] <-> H+ [cytosol] + Thymine [cytosol]. Thymine transport inout via proton symport, no gene assigned.
- H+ [periplasm] + Tetradecanoate (n-C14:0) [periplasm] -> H+ [cytosol] + Tetradecanoate (n-C14:0) [cytosol]. Tetradecanoate transport via proton symport, no gene assigned.
- H+ [extracellular space] + L-Tyrosine [extracellular space] <-> H+ [cytosol] + L-Tyrosine [cytosol]. L tyrosine reversible transport via proton symport, no gene assigned.
- H+ [extracellular space] + Uracil [extracellular space] -> H+ [cytosol] + Uracil [cytosol]. Uracil transport in via proton symport, encoded by NP_688153.1.
- H+ [extracellular space] + Urate [extracellular space] <-> H+ [cytosol] + Urate [cytosol]. Urate permease, encoded by NP_688094.1.
- ATP [cytosol] + H2O [cytosol] + L-Valine [extracellular space] -> ADP [cytosol] + H+ [cytosol] + Phosphate [cytosol] + L-Valine [cytosol]. L-valine transport via ABC system, encoded by NP_688569.1 and NP_688570.1 and NP_688571.1 and NP_688572.1 and NP_688573.1.
- H+ [extracellular space] + L-Valine [extracellular space] <-> H+ [cytosol] + L-Valine [cytosol]. L valine reversible transport via proton symport, encoded by NP_688549.1 or NP_688627.1.
- H+ [extracellular space] + Xanthine [extracellular space] -> H+ [cytosol] + Xanthine [cytosol]. Xanthine transport in via proton symport, encoded by NP_688094.1.
- Formate [extracellular space] + H+ [extracellular space] -> Formate [cytosol] + H+ [cytosol]. Formate transport in via proton symport, encoded by NP_688093.1.
- Formate [cytosol] + H+ [extracellular space] -> H+ [cytosol] + Formate [extracellular space]. Formate transport out via proton antiport, encoded by NP_688093.1.
- H+ [extracellular space] + Nitrite [extracellular space] <-> H+ [cytosol] + Nitrite [cytosol]. Nitrite transport in via proton symport, reversible, encoded by NP_688093.1.
- Nitrite [cytosol] + Nitrate [extracellular space] -> Nitrate [cytosol] + Nitrite [extracellular space]. Nitrate transport in via nitrite antiport, no gene assigned.
- ATP [cytosol] + H2O [cytosol] + D-Ribose [extracellular space] -> ADP [cytosol] + H+ [cytosol] + Phosphate [cytosol] + D-Ribose [cytosol]. D-ribose transport via ABC system (EC 3.6.3.17), encoded by NP_687150.1 and NP_687151.1 and NP_687152.1 and NP_687153.1.
- ATP [cytosol] + H2O [cytosol] + D-Ribose [cytosol] -> ADP [cytosol] + H+ [cytosol] + Phosphate [cytosol] + D-Ribose [extracellular space]. D ribose transport out via ABC system, encoded by NP_687150.1 and NP_687151.1 and NP_687152.1 and NP_687153.1.
- Zinc [cytosol] + H+ [extracellular space] + Potassium [extracellular space] -> H+ [cytosol] + Potassium [cytosol] + Zinc [extracellular space]. Zinc transport out via antiport, encoded by NP_687464.1.
- ATP [cytosol] + H2O [cytosol] + Zinc [extracellular space] -> ADP [cytosol] + H+ [cytosol] + Phosphate [cytosol] + Zinc [cytosol]. Zinc transport via ABC system (EC 3.6.3.5), encoded by NP_687564.1 or (NP_687191.1 and NP_687192.1 and NP_688926.1) or (NP_688525.1 and NP_688526.1 and NP_688527.1).